One subsystem of Zymomonas_mobilis_subsp._mobilis_ZM4_SEED_model (yw595/SEED), a genome-scale metabolic model of Zymomonas mobilis subsp. mobilis ZM4 = ATCC 31821: 4 reactions and 6 genes.

reaction | equation | compartment | EC | gene rule | PMID
ATP:sulfate adenylyltransferase | ATP + Sulfate + H+ <=> PPi + APS | cytosol | 2.7.7.4 | peg.500 and peg.501 | -
ATP:adenylylsulfate 3'-phosphotransferase | ATP + APS <=> ADP + 3-phosphoadenylylsulfate | cytosol | 2.7.1.25 | peg.499 | -
adenosine 3',5'-bisphosphate,sulfite:oxidized-thioredoxin oxidoreductase | 3-phosphoadenylylsulfate + trdrd => Adenosine 3-5-bisphosphate + Sulfite + trdox | cytosol | 1.8.4.8 | peg.503 | -
hydrogen-sulfide:NADP+ oxidoreductase | 3 NADPH + 4 H+ + Sulfite => 3 H2O + 3 NADP + H2S | cytosol | 1.8.2.2 | peg.504 and peg.505 | -

Genes: peg.503, peg.499, peg.504, peg.505, peg.500, peg.501

Subsystem: Inorganic Sulfur Assimilation